One subsystem of KBase model GCF_000021565.1, a genome-scale metabolic model of Persephonella marina EX-H1: 3 reactions and 1 gene.
The model file names no subsystems; reactions are grouped by the subsystem or pathway that their identifiers have in BiGG, VMH, KEGG or MetaCyc, so a group may be only a fragment of its pathway.

1. L-Isoleucine:2-oxoglutarate aminotransferase, EC 2.6.1.42
   2-Oxoglutarate + L-Isoleucine ⇌ L-Glutamate + 3MOP  (cytosol)
   Genes: PERMA_RS06100

2. L-Valine:2-oxoglutarate aminotransferase, EC 2.6.1.42, 2.6.1.6
   2-Oxoglutarate + L-Valine ⇌ L-Glutamate + 3-Methyl-2-oxobutanoate  (cytosol)
   Genes: PERMA_RS06100

3. L-Leucine:2-oxoglutarate aminotransferase, EC 2.6.1.42, 2.6.1.6, 2.6.1.67
   2-Oxoglutarate + L-Leucine ⇌ L-Glutamate + 4MOP  (cytosol)
   Genes: PERMA_RS06100

Subsystem: Valine, leucine and isoleucine degradation